pyruvate decarboxylation to acetyl CoA in an organism or community that the file does not name
Subsystem of GCA_900637515.1 (dienerlab/2026_strain_course), a genome-scale metabolic model of an organism or community that the file does not name. It holds 8 reactions and 4 genes.

reaction | equation | compartment | EC | gene rule | PMID
rxn00011_c0: pyruvate:thiamin diphosphate acetaldehydetransferase (decarboxylating) | H+ + Pyruvate + TPP => CO2 + 2-Hydroxyethyl-ThPP | cytosol | 2.2.1.6 | LR134375_1_1487 or LR134375_1_481 or LR134375_1_953 | -
rxn00154_c0: pyruvate:NAD+ 2-oxidoreductase (CoA-acetylating) | Pyruvate + NAD + CoA => CO2 + NADH + Acetyl-CoA | cytosol | 1.2.1.104 | LR134375_1_1487 or LR134375_1_953 | -
rxn00908_c0: glycine synthase | NAD + Glycine + Tetrahydrofolate => CO2 + NH3 + NADH + 5-10-Methylenetetrahydrofolate | cytosol | 1.8.1.4 | - | -
rxn01241_c0: Dihydrolipoamide:NAD+ oxidoreductase | NAD + Dihydrolipoamide <=> H+ + NADH + Lipoamide | cytosol | 1.8.1.4 | LR134375_1_428 | -
rxn01418_c0: 2-oxoadipate dehydrogenase complex | H+ + NAD + CoA + 2-Oxoadipate => CO2 + NADH + Glutaryl-CoA | cytosol | 1.8.1.4 | LR134375_1_428 | -
rxn06493_c0: dihydrolipoylprotein:NAD+ oxidoreductase | NAD + Dihydrolipolprotein <=> H+ + NADH + Lipoylprotein | cytosol | 1.8.1.4 | LR134375_1_428 | -
rxn08094_c0: 2-Oxoglutarate dehydrogenase complex | NAD + 2-Oxoglutarate + CoA => CO2 + NADH + Succinyl-CoA | cytosol | 1.8.1.4 | LR134375_1_428 | -
rxn15694_c0: enzyme N6-(dihydrolipoyl)lysine:NAD+ oxidoreductase | NAD + Dihydrolipoamide-E <=> H+ + NADH + Enzyme N6-(lipoyl)lysine | cytosol | 1.8.1.4 | LR134375_1_428 | -